# Cardiolipin Biosynthesis CL(13:0/13:0/17:0/i-21:0) (SMP0303151)

Organism: Mus musculus
Category: Metabolite Pathway / Metabolic

## Summary
Cardiolipin (CL) is an important component of the inner mitochondrial membrane where it constitutes about 20% of the total lipid composition. It is essential for the optimal function of numerous enzymes that are involved in mitochondrial energy metabolism (Wikipedia). Cardiolipin biosynthesis occurs mainly in the mitochondria, but there also exists an alternative synthesis route for CDP-diacylglycerol that takes place in the endoplasmic reticulum. This second route may supplement this pathway. All membrane-localized enzymes are coloured dark green in the image. First, dihydroxyacetone phosphate (or glycerone phosphate) from glycolysis is used by the cytosolic enzyme glycerol-3-phosphate dehydrogenase [NAD(+)] to synthesize sn-glycerol 3-phosphate. Second, the mitochondrial outer membrane enzyme glycerol-3-phosphate acyltransferase esterifies an acyl-group to the sn-1 position of sn-glycerol 3-phosphate to form 1-acyl-sn-glycerol 3-phosphate (lysophosphatidic acid or LPA). Third, the enzyme 1-acyl-sn-glycerol-3-phosphate acyltransferase converts LPA into phosphatidic acid (PA or 1,2-diacyl-sn-glycerol 3-phosphate) by esterifying an acyl-group to the sn-2 position of the glycerol backbone. PA is then transferred to the inner mitochondrial membrane to continue cardiolipin synthesis. Fourth, magnesium-dependent phosphatidate cytidylyltransferase catalyzes the conversion of PA into CDP-diacylglycerol. Fifth, CDP-diacylglycerol--glycerol-3-phosphate 3-phosphatidyltransferase synthesizes phosphatidylglycerophosphate (PGP). Sixth, phosphatidylglycerophosphatase and protein-tyrosine phosphatase dephosphorylates PGP to form phosphatidylglycerol (PG). Last, cardiolipin synthase catalyzes the synthesis of cardiolipin by transferring a phosphatidyl group from a second CDP-diacylglycerol to PG. It requires a divalent metal cation cofactor.

## References
PMID 3027100, PMID 3755721, PMID 3015943, PMID 1721057, PMID 16682971, PMID 16141072